irreversible_cochliobolus_maize_leaf_community (niazchebuet/mazie_CH): Reactions with no subsystem (part 22 of 174)
Organism: an organism or community that the file does not name
3767 reactions and 3447 genes.

748. (fwd) (MR00810[d]_FWD)
   Malonyl-[Acyl-Carrier Protein] + Cis-Delta5-Lignoceroyl-Acps -> Cis-Delta7-3-Oxo-Cerotoyl-Acps + CO2 + Holo-Acp-Synthases  (d)
   Genes: GRMZM2G003190 or GRMZM2G012863 or GRMZM2G003190 or GRMZM2G168956 or GRMZM2G003190 or fae2 or GRMZM2G003190 or GRMZM2G111677 or GRMZM2G003190 or GRMZM5G854500 or GRMZM2G003190 or GRMZM2G151476 or GRMZM2G003190 or GRMZM2G152105 or GRMZM2G003190 or GRMZM2G104626 or GRMZM2G003190 or AC233893.1_FGP003 or GRMZM2G003190 or GRMZM2G036411 or GRMZM2G003190 or GRMZM2G060481 or GRMZM2G003190 or GRMZM2G393897 or GRMZM2G003190 or GRMZM2G108894 or GRMZM2G003190 or GRMZM2G072205 or GRMZM2G003190 or GRMZM2G135498 or GRMZM2G003190 or GRMZM2G168304 or GRMZM2G003190 or GRMZM2G160417 or GRMZM2G003190 or GRMZM2G156620 or GRMZM2G003190 or GRMZM2G477683 or GRMZM2G003190 or GRMZM2G007757 or GRMZM2G003190 or GRMZM2G569948 or GRMZM2G003190 or GRMZM5G894016 or GRMZM2G003190 or GRMZM2G003501 or GRMZM2G003190 or GRMZM2G062718 or GRMZM2G003190 or GRMZM2G409312 or GRMZM2G003190 or GRMZM2G022563 or GRMZM2G003190 or GRMZM2G124335 or GRMZM2G003190 or GRMZM2G445602 or GRMZM2G003190 or GRMZM2G164974 or GRMZM2G003190 or GRMZM2G149636 or GRMZM2G003190 or GRMZM2G003138 or GRMZM2G003190 or GRMZM2G063024 or GRMZM2G003190 or GRMZM2G380650 or GRMZM2G003190 or GRMZM2G167438 or GRMZM2G012863 or GRMZM2G168956 or GRMZM2G012863 or fae2 or GRMZM2G012863 or GRMZM2G111677 or GRMZM2G012863 or GRMZM5G854500 or GRMZM2G012863 or GRMZM2G151476 or GRMZM2G012863 or GRMZM2G152105 or GRMZM2G012863 or GRMZM2G104626 or GRMZM2G012863 or AC233893.1_FGP003 or GRMZM2G012863 or GRMZM2G036411 or GRMZM2G012863 or GRMZM2G060481 or GRMZM2G012863 or GRMZM2G393897 or GRMZM2G012863 or GRMZM2G108894 or GRMZM2G012863 or GRMZM2G072205 or GRMZM2G012863 or GRMZM2G135498 or GRMZM2G012863 or GRMZM2G168304 or GRMZM2G012863 or GRMZM2G160417 or GRMZM2G012863 or GRMZM2G156620 or GRMZM2G012863 or GRMZM2G477683 or GRMZM2G012863 or GRMZM2G007757 or GRMZM2G012863 or GRMZM2G569948 or GRMZM2G012863 or GRMZM5G894016 or GRMZM2G012863 or GRMZM2G003501 or GRMZM2G012863 or GRMZM2G062718 or GRMZM2G012863 or GRMZM2G409312 or GRMZM2G012863 or GRMZM2G022563 or GRMZM2G012863 or GRMZM2G124335 or GRMZM2G012863 or GRMZM2G445602 or GRMZM2G012863 or GRMZM2G164974 or GRMZM2G012863 or GRMZM2G149636 or GRMZM2G012863 or GRMZM2G003138 or GRMZM2G012863 or GRMZM2G063024 or GRMZM2G012863 or GRMZM2G380650 or GRMZM2G012863 or GRMZM2G167438 or GRMZM2G168956 or fae2 or GRMZM2G168956 or GRMZM2G111677 or GRMZM2G168956 or GRMZM5G854500 or GRMZM2G168956 or GRMZM2G151476 or GRMZM2G168956 or GRMZM2G152105 or GRMZM2G168956 or GRMZM2G104626 or GRMZM2G168956 or AC233893.1_FGP003 or GRMZM2G168956 or GRMZM2G036411 or GRMZM2G168956 or GRMZM2G060481 or GRMZM2G168956 or GRMZM2G393897 or GRMZM2G168956 or GRMZM2G108894 or GRMZM2G168956 or GRMZM2G072205 or GRMZM2G168956 or GRMZM2G135498 or GRMZM2G168956 or GRMZM2G168304 or GRMZM2G168956 or GRMZM2G160417 or GRMZM2G168956 or GRMZM2G156620 or GRMZM2G168956 or GRMZM2G477683 or GRMZM2G168956 or GRMZM2G007757 or GRMZM2G168956 or GRMZM2G569948 or GRMZM2G168956 or GRMZM5G894016 or GRMZM2G168956 or GRMZM2G003501 or GRMZM2G168956 or GRMZM2G062718 or GRMZM2G168956 or GRMZM2G409312 or GRMZM2G168956 or GRMZM2G022563 or GRMZM2G168956 or GRMZM2G124335 or GRMZM2G168956 or GRMZM2G445602 or GRMZM2G168956 or GRMZM2G164974 or GRMZM2G168956 or GRMZM2G149636 or GRMZM2G168956 or GRMZM2G003138 or GRMZM2G168956 or GRMZM2G063024 or GRMZM2G168956 or GRMZM2G380650 or GRMZM2G168956 or GRMZM2G167438 or fae2 or GRMZM2G111677 or fae2 or GRMZM5G854500 or fae2 or GRMZM2G151476 or fae2 or GRMZM2G152105 or fae2 or GRMZM2G104626 or fae2 or AC233893.1_FGP003 or fae2 or GRMZM2G036411 or fae2 or GRMZM2G060481 or fae2 or GRMZM2G393897 or fae2 or GRMZM2G108894 or fae2 or GRMZM2G072205 or fae2 or GRMZM2G135498 or fae2 or GRMZM2G168304 or fae2 or GRMZM2G160417 or fae2 or GRMZM2G156620 or fae2 or GRMZM2G477683 or fae2 or GRMZM2G007757 or fae2 or GRMZM2G569948 or fae2 or GRMZM5G894016 or fae2 or GRMZM2G003501 or fae2 or GRMZM2G062718 or fae2 or GRMZM2G409312 or fae2 or GRMZM2G022563 or fae2 or GRMZM2G124335 or fae2 or GRMZM2G445602 or fae2 or GRMZM2G164974 or fae2 or GRMZM2G149636 or fae2 or GRMZM2G003138 or fae2 or GRMZM2G063024 or fae2 or GRMZM2G380650 or fae2 or GRMZM2G167438 or GRMZM2G111677 or GRMZM5G854500 or GRMZM2G111677 or GRMZM2G151476 or GRMZM2G111677 or GRMZM2G152105 or GRMZM2G111677 or GRMZM2G104626 or GRMZM2G111677 or AC233893.1_FGP003 or GRMZM2G111677 or GRMZM2G036411 or GRMZM2G111677 or GRMZM2G060481 or GRMZM2G111677 or GRMZM2G393897 or GRMZM2G111677 or GRMZM2G108894 or GRMZM2G111677 or GRMZM2G072205 or GRMZM2G111677 or GRMZM2G135498 or GRMZM2G111677 or GRMZM2G168304 or GRMZM2G111677 or GRMZM2G160417 or GRMZM2G111677 or GRMZM2G156620 or GRMZM2G111677 or GRMZM2G477683 or GRMZM2G111677 or GRMZM2G007757 or GRMZM2G111677 or GRMZM2G569948 or GRMZM2G111677 or GRMZM5G894016 or GRMZM2G111677 or GRMZM2G003501 or GRMZM2G111677 or GRMZM2G062718 or GRMZM2G111677 or GRMZM2G409312 or GRMZM2G111677 or GRMZM2G022563 or GRMZM2G111677 or GRMZM2G124335 or GRMZM2G111677 or GRMZM2G445602 or GRMZM2G111677 or GRMZM2G164974 or GRMZM2G111677 or GRMZM2G149636 or GRMZM2G111677 or GRMZM2G003138 or GRMZM2G111677 or GRMZM2G063024 or GRMZM2G111677 or GRMZM2G380650 or GRMZM2G111677 or GRMZM2G167438 or GRMZM5G854500 or GRMZM2G151476 or GRMZM5G854500 or GRMZM2G152105 or GRMZM5G854500 or GRMZM2G104626 or GRMZM5G854500 or AC233893.1_FGP003 or GRMZM5G854500 or GRMZM2G036411 or GRMZM5G854500 or GRMZM2G060481 or GRMZM5G854500 or GRMZM2G393897 or GRMZM5G854500 or GRMZM2G108894 or GRMZM5G854500 or GRMZM2G072205 or GRMZM5G854500 or GRMZM2G135498 or GRMZM5G854500 or GRMZM2G168304 or GRMZM5G854500 or GRMZM2G160417 or GRMZM5G854500 or GRMZM2G156620 or GRMZM5G854500 or GRMZM2G477683 or GRMZM5G854500 or GRMZM2G007757 or GRMZM5G854500 or GRMZM2G569948 or GRMZM5G854500 or GRMZM5G894016 or GRMZM5G854500 or GRMZM2G003501 or GRMZM5G854500 or GRMZM2G062718 or GRMZM5G854500 or GRMZM2G409312 or GRMZM5G854500 or GRMZM2G022563 or GRMZM5G854500 or GRMZM2G124335 or GRMZM5G854500 or GRMZM2G445602 or GRMZM5G854500 or GRMZM2G164974 or GRMZM5G854500 or GRMZM2G149636 or GRMZM5G854500 or GRMZM2G003138 or GRMZM5G854500 or GRMZM2G063024 or GRMZM5G854500 or GRMZM2G380650 or GRMZM5G854500 or GRMZM2G167438 or GRMZM2G151476 or GRMZM2G152105 or GRMZM2G151476 or GRMZM2G104626 or GRMZM2G151476 or AC233893.1_FGP003 or GRMZM2G151476 or GRMZM2G036411 or GRMZM2G151476 or GRMZM2G060481 or GRMZM2G151476 or GRMZM2G393897 or GRMZM2G151476 or GRMZM2G108894 or GRMZM2G151476 or GRMZM2G072205 or GRMZM2G151476 or GRMZM2G135498 or GRMZM2G151476 or GRMZM2G168304 or GRMZM2G151476 or GRMZM2G160417 or GRMZM2G151476 or GRMZM2G156620 or GRMZM2G151476 or GRMZM2G477683 or GRMZM2G151476 or GRMZM2G007757 or GRMZM2G151476 or GRMZM2G569948 or GRMZM2G151476 or GRMZM5G894016 or GRMZM2G151476 or GRMZM2G003501 or GRMZM2G151476 or GRMZM2G062718 or GRMZM2G151476 or GRMZM2G409312 or GRMZM2G151476 or GRMZM2G022563 or GRMZM2G151476 or GRMZM2G124335 or GRMZM2G151476 or GRMZM2G445602 or GRMZM2G151476 or GRMZM2G164974 or GRMZM2G151476 or GRMZM2G149636 or GRMZM2G151476 or GRMZM2G003138 or GRMZM2G151476 or GRMZM2G063024 or GRMZM2G151476 or GRMZM2G380650 or GRMZM2G151476 or GRMZM2G167438 or GRMZM2G152105 or GRMZM2G104626 or GRMZM2G152105 or AC233893.1_FGP003 or GRMZM2G152105 or GRMZM2G036411 or GRMZM2G152105 or GRMZM2G060481 or GRMZM2G152105 or GRMZM2G393897 or GRMZM2G152105 or GRMZM2G108894 or GRMZM2G152105 or GRMZM2G072205 or GRMZM2G152105 or GRMZM2G135498 or GRMZM2G152105 or GRMZM2G168304 or GRMZM2G152105 or GRMZM2G160417 or GRMZM2G152105 or GRMZM2G156620 or GRMZM2G152105 or GRMZM2G477683 or GRMZM2G152105 or GRMZM2G007757 or GRMZM2G152105 or GRMZM2G569948 or GRMZM2G152105 or GRMZM5G894016 or GRMZM2G152105 or GRMZM2G003501 or GRMZM2G152105 or GRMZM2G062718 or GRMZM2G152105 or GRMZM2G409312 or GRMZM2G152105 or GRMZM2G022563 or GRMZM2G152105 or GRMZM2G124335 or GRMZM2G152105 or GRMZM2G445602 or GRMZM2G152105 or GRMZM2G164974 or GRMZM2G152105 or GRMZM2G149636 or GRMZM2G152105 or GRMZM2G003138 or GRMZM2G152105 or GRMZM2G063024 or GRMZM2G152105 or GRMZM2G380650 or GRMZM2G152105 or GRMZM2G167438 or GRMZM2G104626 or AC233893.1_FGP003 or GRMZM2G104626 or GRMZM2G036411 or GRMZM2G104626 or GRMZM2G060481 or GRMZM2G104626 or GRMZM2G393897 or GRMZM2G104626 or GRMZM2G108894 or GRMZM2G104626 or GRMZM2G072205 or GRMZM2G104626 or GRMZM2G135498 or GRMZM2G104626 or GRMZM2G168304 or GRMZM2G104626 or GRMZM2G160417 or GRMZM2G104626 or GRMZM2G156620 or GRMZM2G104626 or GRMZM2G477683 or GRMZM2G104626 or GRMZM2G007757 or GRMZM2G104626 or GRMZM2G569948 or GRMZM2G104626 or GRMZM5G894016 or GRMZM2G104626 or GRMZM2G003501 or GRMZM2G104626 or GRMZM2G062718 or GRMZM2G104626 or GRMZM2G409312 or GRMZM2G104626 or GRMZM2G022563 or GRMZM2G104626 or GRMZM2G124335 or GRMZM2G104626 or GRMZM2G445602 or GRMZM2G104626 or GRMZM2G164974 or GRMZM2G104626 or GRMZM2G149636 or GRMZM2G104626 or GRMZM2G003138 or GRMZM2G104626 or GRMZM2G063024 or GRMZM2G104626 or GRMZM2G380650 or GRMZM2G104626 or GRMZM2G167438 or AC233893.1_FGP003 or GRMZM2G036411 or AC233893.1_FGP003 or GRMZM2G060481 or AC233893.1_FGP003 or GRMZM2G393897 or AC233893.1_FGP003 or GRMZM2G108894 or AC233893.1_FGP003 or GRMZM2G072205 or AC233893.1_FGP003 or GRMZM2G135498 or AC233893.1_FGP003 or GRMZM2G168304 or AC233893.1_FGP003 or GRMZM2G160417 or AC233893.1_FGP003 or GRMZM2G156620 or AC233893.1_FGP003 or GRMZM2G477683 or AC233893.1_FGP003 or GRMZM2G007757 or AC233893.1_FGP003 or GRMZM2G569948 or AC233893.1_FGP003 or GRMZM5G894016 or AC233893.1_FGP003 or GRMZM2G003501 or AC233893.1_FGP003 or GRMZM2G062718 or AC233893.1_FGP003 or GRMZM2G409312 or AC233893.1_FGP003 or GRMZM2G022563 or AC233893.1_FGP003 or GRMZM2G124335 or AC233893.1_FGP003 or GRMZM2G445602 or AC233893.1_FGP003 or GRMZM2G164974 or AC233893.1_FGP003 or GRMZM2G149636 or AC233893.1_FGP003 or GRMZM2G003138 or AC233893.1_FGP003 or GRMZM2G063024 or AC233893.1_FGP003 or GRMZM2G380650 or AC233893.1_FGP003 or GRMZM2G167438 or GRMZM2G036411 or GRMZM2G060481 or GRMZM2G036411 or GRMZM2G393897 or GRMZM2G036411 or GRMZM2G108894 or GRMZM2G036411 or GRMZM2G072205 or GRMZM2G036411 or GRMZM2G135498 or GRMZM2G036411 or GRMZM2G168304 or GRMZM2G036411 or GRMZM2G160417 or GRMZM2G036411 or GRMZM2G156620 or GRMZM2G036411 or GRMZM2G477683 or GRMZM2G036411 or GRMZM2G007757 or GRMZM2G036411 or GRMZM2G569948 or GRMZM2G036411 or GRMZM5G894016 or GRMZM2G036411 or GRMZM2G003501 or GRMZM2G036411 or GRMZM2G062718 or GRMZM2G036411 or GRMZM2G409312 or GRMZM2G036411 or GRMZM2G022563 or GRMZM2G036411 or GRMZM2G124335 or GRMZM2G036411 or GRMZM2G445602 or GRMZM2G036411 or GRMZM2G164974 or GRMZM2G036411 or GRMZM2G149636 or GRMZM2G036411 or GRMZM2G003138 or GRMZM2G036411 or GRMZM2G063024 or GRMZM2G036411 or GRMZM2G380650 or GRMZM2G036411 or GRMZM2G167438 or GRMZM2G060481 or GRMZM2G393897 or GRMZM2G060481 or GRMZM2G108894 or GRMZM2G060481 or GRMZM2G072205 or GRMZM2G060481 or GRMZM2G135498 or GRMZM2G060481 or GRMZM2G168304 or GRMZM2G060481 or GRMZM2G160417 or GRMZM2G060481 or GRMZM2G156620 or GRMZM2G060481 or GRMZM2G477683 or GRMZM2G060481 or GRMZM2G007757 or GRMZM2G060481 or GRMZM2G569948 or GRMZM2G060481 or GRMZM5G894016 or GRMZM2G060481 or GRMZM2G003501 or GRMZM2G060481 or GRMZM2G062718 or GRMZM2G060481 or GRMZM2G409312 or GRMZM2G060481 or GRMZM2G022563 or GRMZM2G060481 or GRMZM2G124335 or GRMZM2G060481 or GRMZM2G445602 or GRMZM2G060481 or GRMZM2G164974 or GRMZM2G060481 or GRMZM2G149636 or GRMZM2G060481 or GRMZM2G003138 or GRMZM2G060481 or GRMZM2G063024 or GRMZM2G060481 or GRMZM2G380650 or GRMZM2G060481 or GRMZM2G167438 or GRMZM2G393897 or GRMZM2G108894 or GRMZM2G393897 or GRMZM2G072205 or GRMZM2G393897 or GRMZM2G135498 or GRMZM2G393897 or GRMZM2G168304 or GRMZM2G393897 or GRMZM2G160417 or GRMZM2G393897 or GRMZM2G156620 or GRMZM2G393897 or GRMZM2G477683 or GRMZM2G393897 or GRMZM2G007757 or GRMZM2G393897 or GRMZM2G569948 or GRMZM2G393897 or GRMZM5G894016 or GRMZM2G393897 or GRMZM2G003501 or GRMZM2G393897 or GRMZM2G062718 or GRMZM2G393897 or GRMZM2G409312 or GRMZM2G393897 or GRMZM2G022563 or GRMZM2G393897 or GRMZM2G124335 or GRMZM2G393897 or GRMZM2G445602 or GRMZM2G393897 or GRMZM2G164974 or GRMZM2G393897 or GRMZM2G149636 or GRMZM2G393897 or GRMZM2G003138 or GRMZM2G393897 or GRMZM2G063024 or GRMZM2G393897 or GRMZM2G380650 or GRMZM2G393897 or GRMZM2G167438 or GRMZM2G108894 or GRMZM2G072205 or GRMZM2G108894 or GRMZM2G135498 or GRMZM2G108894 or GRMZM2G168304 or GRMZM2G108894 or GRMZM2G160417 or GRMZM2G108894 or GRMZM2G156620 or GRMZM2G108894 or GRMZM2G477683 or GRMZM2G108894 or GRMZM2G007757 or GRMZM2G108894 or GRMZM2G569948 or GRMZM2G108894 or GRMZM5G894016 or GRMZM2G108894 or GRMZM2G003501 or GRMZM2G108894 or GRMZM2G062718 or GRMZM2G108894 or GRMZM2G409312 or GRMZM2G108894 or GRMZM2G022563 or GRMZM2G108894 or GRMZM2G124335 or GRMZM2G108894 or GRMZM2G445602 or GRMZM2G108894 or GRMZM2G164974 or GRMZM2G108894 or GRMZM2G149636 or GRMZM2G108894 or GRMZM2G003138 or GRMZM2G108894 or GRMZM2G063024 or GRMZM2G108894 or GRMZM2G380650 or GRMZM2G108894 or GRMZM2G167438 or GRMZM2G072205 or GRMZM2G135498 or GRMZM2G072205 or GRMZM2G168304 or GRMZM2G072205 or GRMZM2G160417 or GRMZM2G072205 or GRMZM2G156620 or GRMZM2G072205 or GRMZM2G477683 or GRMZM2G072205 or GRMZM2G007757 or GRMZM2G072205 or GRMZM2G569948 or GRMZM2G072205 or GRMZM5G894016 or GRMZM2G072205 or GRMZM2G003501 or GRMZM2G072205 or GRMZM2G062718 or GRMZM2G072205 or GRMZM2G409312 or GRMZM2G072205 or GRMZM2G022563 or GRMZM2G072205 or GRMZM2G124335 or GRMZM2G072205 or GRMZM2G445602 or GRMZM2G072205 or GRMZM2G164974 or GRMZM2G072205 or GRMZM2G149636 or GRMZM2G072205 or GRMZM2G003138 or GRMZM2G072205 or GRMZM2G063024 or GRMZM2G072205 or GRMZM2G380650 or GRMZM2G072205 or GRMZM2G167438 or GRMZM2G135498 or GRMZM2G168304 or GRMZM2G135498 or GRMZM2G160417 or GRMZM2G135498 or GRMZM2G156620 or GRMZM2G135498 or GRMZM2G477683 or GRMZM2G135498 or GRMZM2G007757 or GRMZM2G135498 or GRMZM2G569948 or GRMZM2G135498 or GRMZM5G894016 or GRMZM2G135498 or GRMZM2G003501 or GRMZM2G135498 or GRMZM2G062718 or GRMZM2G135498 or GRMZM2G409312 or GRMZM2G135498 or GRMZM2G022563 or GRMZM2G135498 or GRMZM2G124335 or GRMZM2G135498 or GRMZM2G445602 or GRMZM2G135498 or GRMZM2G164974 or GRMZM2G135498 or GRMZM2G149636 or GRMZM2G135498 or GRMZM2G003138 or GRMZM2G135498 or GRMZM2G063024 or GRMZM2G135498 or GRMZM2G380650 or GRMZM2G135498 or GRMZM2G167438 or GRMZM2G168304 or GRMZM2G160417 or GRMZM2G168304 or GRMZM2G156620 or GRMZM2G168304 or GRMZM2G477683 or GRMZM2G168304 or GRMZM2G007757 or GRMZM2G168304 or GRMZM2G569948 or GRMZM2G168304 or GRMZM5G894016 or GRMZM2G168304 or GRMZM2G003501 or GRMZM2G168304 or GRMZM2G062718 or GRMZM2G168304 or GRMZM2G409312 or GRMZM2G168304 or GRMZM2G022563 or GRMZM2G168304 or GRMZM2G124335 or GRMZM2G168304 or GRMZM2G445602 or GRMZM2G168304 or GRMZM2G164974 or GRMZM2G168304 or GRMZM2G149636 or GRMZM2G168304 or GRMZM2G003138 or GRMZM2G168304 or GRMZM2G063024 or GRMZM2G168304 or GRMZM2G380650 or GRMZM2G168304 or GRMZM2G167438 or GRMZM2G160417 or GRMZM2G156620 or GRMZM2G160417 or GRMZM2G477683 or GRMZM2G160417 or GRMZM2G007757 or GRMZM2G160417 or GRMZM2G569948 or GRMZM2G160417 or GRMZM5G894016 or GRMZM2G160417 or GRMZM2G003501 or GRMZM2G160417 or GRMZM2G062718 or GRMZM2G160417 or GRMZM2G409312 or GRMZM2G160417 or GRMZM2G022563 or GRMZM2G160417 or GRMZM2G124335 or GRMZM2G160417 or GRMZM2G445602 or GRMZM2G160417 or GRMZM2G164974 or GRMZM2G160417 or GRMZM2G149636 or GRMZM2G160417 or GRMZM2G003138 or GRMZM2G160417 or GRMZM2G063024 or GRMZM2G160417 or GRMZM2G380650 or GRMZM2G160417 or GRMZM2G167438 or GRMZM2G156620 or GRMZM2G477683 or GRMZM2G156620 or GRMZM2G007757 or GRMZM2G156620 or GRMZM2G569948 or GRMZM2G156620 or GRMZM5G894016 or GRMZM2G156620 or GRMZM2G003501 or GRMZM2G156620 or GRMZM2G062718 or GRMZM2G156620 or GRMZM2G409312 or GRMZM2G156620 or GRMZM2G022563 or GRMZM2G156620 or GRMZM2G124335 or GRMZM2G156620 or GRMZM2G445602 or GRMZM2G156620 or GRMZM2G164974 or GRMZM2G156620 or GRMZM2G149636 or GRMZM2G156620 or GRMZM2G003138 or GRMZM2G156620 or GRMZM2G063024 or GRMZM2G156620 or GRMZM2G380650 or GRMZM2G156620 or GRMZM2G167438 or GRMZM2G477683 or GRMZM2G007757 or GRMZM2G477683 or GRMZM2G569948 or GRMZM2G477683 or GRMZM5G894016 or GRMZM2G477683 or GRMZM2G003501 or GRMZM2G477683 or GRMZM2G062718 or GRMZM2G477683 or GRMZM2G409312 or GRMZM2G477683 or GRMZM2G022563 or GRMZM2G477683 or GRMZM2G124335 or GRMZM2G477683 or GRMZM2G445602 or GRMZM2G477683 or GRMZM2G164974 or GRMZM2G477683 or GRMZM2G149636 or GRMZM2G477683 or GRMZM2G003138 or GRMZM2G477683 or GRMZM2G063024 or GRMZM2G477683 or GRMZM2G380650 or GRMZM2G477683 or GRMZM2G167438 or GRMZM2G007757 or GRMZM2G569948 or GRMZM2G007757 or GRMZM5G894016 or GRMZM2G007757 or GRMZM2G003501 or GRMZM2G007757 or GRMZM2G062718 or GRMZM2G007757 or GRMZM2G409312 or GRMZM2G007757 or GRMZM2G022563 or GRMZM2G007757 or GRMZM2G124335 or GRMZM2G007757 or GRMZM2G445602 or GRMZM2G007757 or GRMZM2G164974 or GRMZM2G007757 or GRMZM2G149636 or GRMZM2G007757 or GRMZM2G003138 or GRMZM2G007757 or GRMZM2G063024 or GRMZM2G007757 or GRMZM2G380650 or GRMZM2G007757 or GRMZM2G167438 or GRMZM2G569948 or GRMZM5G894016 or GRMZM2G569948 or GRMZM2G003501 or GRMZM2G569948 or GRMZM2G062718 or GRMZM2G569948 or GRMZM2G409312 or GRMZM2G569948 or GRMZM2G022563 or GRMZM2G569948 or GRMZM2G124335 or GRMZM2G569948 or GRMZM2G445602 or GRMZM2G569948 or GRMZM2G164974 or GRMZM2G569948 or GRMZM2G149636 or GRMZM2G569948 or GRMZM2G003138 or GRMZM2G569948 or GRMZM2G063024 or GRMZM2G569948 or GRMZM2G380650 or GRMZM2G569948 or GRMZM2G167438 or GRMZM5G894016 or GRMZM2G003501 or GRMZM5G894016 or GRMZM2G062718 or GRMZM5G894016 or GRMZM2G409312 or GRMZM5G894016 or GRMZM2G022563 or GRMZM5G894016 or GRMZM2G124335 or GRMZM5G894016 or GRMZM2G445602 or GRMZM5G894016 or GRMZM2G164974 or GRMZM5G894016 or GRMZM2G149636 or GRMZM5G894016 or GRMZM2G003138 or GRMZM5G894016 or GRMZM2G063024 or GRMZM5G894016 or GRMZM2G380650 or GRMZM5G894016 or GRMZM2G167438 or GRMZM2G003501 or GRMZM2G062718 or GRMZM2G003501 or GRMZM2G409312 or GRMZM2G003501 or GRMZM2G022563 or GRMZM2G003501 or GRMZM2G124335 or GRMZM2G003501 or GRMZM2G445602 or GRMZM2G003501 or GRMZM2G164974 or GRMZM2G003501 or GRMZM2G149636 or GRMZM2G003501 or GRMZM2G003138 or GRMZM2G003501 or GRMZM2G063024 or GRMZM2G003501 or GRMZM2G380650 or GRMZM2G003501 or GRMZM2G167438 or GRMZM2G062718 or GRMZM2G409312 or GRMZM2G062718 or GRMZM2G022563 or GRMZM2G062718 or GRMZM2G124335 or GRMZM2G062718 or GRMZM2G445602 or GRMZM2G062718 or GRMZM2G164974 or GRMZM2G062718 or GRMZM2G149636 or GRMZM2G062718 or GRMZM2G003138 or GRMZM2G062718 or GRMZM2G063024 or GRMZM2G062718 or GRMZM2G380650 or GRMZM2G062718 or GRMZM2G167438 or GRMZM2G409312 or GRMZM2G022563 or GRMZM2G409312 or GRMZM2G124335 or GRMZM2G409312 or GRMZM2G445602 or GRMZM2G409312 or GRMZM2G164974 or GRMZM2G409312 or GRMZM2G149636 or GRMZM2G409312 or GRMZM2G003138 or GRMZM2G409312 or GRMZM2G063024 or GRMZM2G409312 or GRMZM2G380650 or GRMZM2G409312 or GRMZM2G167438 or GRMZM2G022563 or GRMZM2G124335 or GRMZM2G022563 or GRMZM2G445602 or GRMZM2G022563 or GRMZM2G164974 or GRMZM2G022563 or GRMZM2G149636 or GRMZM2G022563 or GRMZM2G003138 or GRMZM2G022563 or GRMZM2G063024 or GRMZM2G022563 or GRMZM2G380650 or GRMZM2G022563 or GRMZM2G167438 or GRMZM2G124335 or GRMZM2G445602 or GRMZM2G124335 or GRMZM2G164974 or GRMZM2G124335 or GRMZM2G149636 or GRMZM2G124335 or GRMZM2G003138 or GRMZM2G124335 or GRMZM2G063024 or GRMZM2G124335 or GRMZM2G380650 or GRMZM2G124335 or GRMZM2G167438 or GRMZM2G445602 or GRMZM2G164974 or GRMZM2G445602 or GRMZM2G149636 or GRMZM2G445602 or GRMZM2G003138 or GRMZM2G445602 or GRMZM2G063024 or GRMZM2G445602 or GRMZM2G380650 or GRMZM2G445602 or GRMZM2G167438 or GRMZM2G164974 or GRMZM2G149636 or GRMZM2G164974 or GRMZM2G003138 or GRMZM2G164974 or GRMZM2G063024 or GRMZM2G164974 or GRMZM2G380650 or GRMZM2G164974 or GRMZM2G167438 or GRMZM2G149636 or GRMZM2G003138 or GRMZM2G149636 or GRMZM2G063024 or GRMZM2G149636 or GRMZM2G380650 or GRMZM2G149636 or GRMZM2G167438 or GRMZM2G003138 or GRMZM2G063024 or GRMZM2G003138 or GRMZM2G380650 or GRMZM2G003138 or GRMZM2G167438 or GRMZM2G063024 or GRMZM2G380650 or GRMZM2G063024 or GRMZM2G167438 or GRMZM2G380650 or GRMZM2G167438